One subsystem of 1165092.0 (lanl/friendlyNets), a genome-scale metabolic model of Lachnospiraceae bacterium JC7: 6 reactions and 7 genes.
The model file names no subsystems; reactions are grouped by the subsystem or pathway that their identifiers have in BiGG, VMH, KEGG or MetaCyc, so a group may be only a fragment of its pathway.

1. (R)-Glycerate:NAD+ oxidoreductase, EC 1.1.1.60
   NAD + Glycerate <-> Tartronate semialdehyde + NADH + H+  (cytosol)
   Genes: ETP72579.1 or ETP72583.1

2. (R)-Glycerate:NADP+ oxidoreductase, EC 1.1.1.60
   NADP + Glycerate <-> NADPH + H+ + Tartronate semialdehyde  (cytosol)
   Genes: ETP72579.1 or ETP72583.1

3. (R,R)-tartrate hydro-lyase (oxaloacetate-forming), EC 4.2.1.32
   Tartrate -> H2O + Oxaloacetate  (cytosol)
   Genes: ETP73286.1 or ETP73285.1

4. 4-hydroxy-2-oxoglutarate glyoxylate-lyase (pyruvate-forming), EC 4.1.3.16, 4.1.3.42
   4-Hydroxy-2-oxoglutarate <-> Pyruvate + Glyoxalate  (cytosol)
   Genes: ETP71611.1 and ETP71611.1

5. 2-Phosphoglycolate phosphohydrolase, EC 3.1.3.18
   2-Phosphoglycolate + H2O -> Phosphate + Glycolate  (cytosol)
   Genes: ETP73966.1

6. Glycolate:oxygen 2-oxidoreductase, EC 1.1.3.15
   O2 + Glycolate -> Glyoxalate + H2O2  (cytosol)
   Genes: ETP73046.1

Genes: ETP72579.1, ETP72583.1, ETP73286.1, ETP73285.1, ETP73046.1, ETP71611.1, ETP73966.1

Subsystem: Glyoxylate and dicarboxylate metabolism